Pathway: Metabolic pathways - Stappia indica (part 1 of 9)
KEGG pathway siw01100
Organism: Stappia indica (Prokaryotes > Bacteria > Alphaproteobacteria > Stappia)
The steps and any description are KEGG's general ones. This genome's genes are matched to them by orthology.
Class: Pathway map

## Fatty acid biosynthesis, elongation (module M00083, complete in this genome)
1. Acetyl-[acyl-carrier protein] + Malonyl-[acyl-carrier protein] <=> Acetoacetyl-[acp]. Acetyl-[acyl-carrier protein] + Malonyl-[acyl-carrier protein] <=> Acetoacetyl-[acp] + CO2 + Acyl-carrier protein (R04355, EC 2.3.1.179, 2.3.1.41). Catalysed by 3-oxoacyl-[acyl-carrier-protein] synthase I: fabB (GH266_13290); 3-oxoacyl-[acyl-carrier-protein] synthase II: GH266_01110, fabF (GH266_03040), fabF (GH266_15720).
2. Acetoacetyl-[acp] <=> (3R)-3-Hydroxybutanoyl-[acyl-carrier protein]. (3R)-3-Hydroxybutanoyl-[acyl-carrier protein] + NADP+ <=> Acetoacetyl-[acp] + NADPH + H+ (R04533, EC 1.1.1.100). Catalysed by 3-oxoacyl-[acyl-carrier protein] reductase: GH266_01050, fabG (GH266_03050), GH266_04300, GH266_06245, GH266_08450, GH266_14700, GH266_17350, GH266_17370.
3. (3R)-3-Hydroxybutanoyl-[acyl-carrier protein] <=> But-2-enoyl-[acyl-carrier protein]. (3R)-3-Hydroxybutanoyl-[acyl-carrier protein] <=> But-2-enoyl-[acyl-carrier protein] + H2O (R04428, EC 4.2.1.59). Catalysed by 3-hydroxyacyl-[acyl-carrier protein] dehydratase / trans-2-decenoyl-[acyl-carrier protein] isomerase: fabA (GH266_13295); 3-hydroxyacyl-[acyl-carrier-protein] dehydratase: fabZ (GH266_01730).
4. But-2-enoyl-[acyl-carrier protein] <=> Butyryl-[acp]. Butyryl-[acp] + NAD+ <=> But-2-enoyl-[acyl-carrier protein] + NADH + H+ (R04429, EC 1.3.1.9). Catalysed by enoyl-[acyl-carrier protein] reductase I: fabI (GH266_13285), fabI (GH266_18735). Alternatively: Butyryl-[acp] + NADP+ <=> But-2-enoyl-[acyl-carrier protein] + NADPH + H+ (R04430, EC 1.3.1.10). Catalysed by enoyl-[acyl-carrier protein] reductase I: fabI.
5. Butyryl-[acp] + Malonyl-[acyl-carrier protein] <=> 3-Oxohexanoyl-[acp]. Butyryl-[acp] + Malonyl-[acyl-carrier protein] <=> 3-Oxohexanoyl-[acp] + CO2 + Acyl-carrier protein (R04952, EC 2.3.1.179, 2.3.1.41). Catalysed by 3-oxoacyl-[acyl-carrier-protein] synthase I: fabB; 3-oxoacyl-[acyl-carrier-protein] synthase II: GH266_01110, fabF.
6. 3-Oxohexanoyl-[acp] <=> (3R)-3-Hydroxyhexanoyl-[acyl-carrier protein]. (3R)-3-Hydroxyhexanoyl-[acyl-carrier protein] + NADP+ <=> 3-Oxohexanoyl-[acp] + NADPH + H+ (R04953, EC 1.1.1.100). Catalysed by 3-oxoacyl-[acyl-carrier protein] reductase: GH266_01050, fabG, GH266_04300, GH266_06245, GH266_08450, GH266_14700, GH266_17350, GH266_17370.
7. (3R)-3-Hydroxyhexanoyl-[acyl-carrier protein] <=> trans-Hex-2-enoyl-[acp]. (3R)-3-Hydroxyhexanoyl-[acyl-carrier protein] <=> trans-Hex-2-enoyl-[acp] + H2O (R04954, EC 4.2.1.59). Catalysed by 3-hydroxyacyl-[acyl-carrier protein] dehydratase / trans-2-decenoyl-[acyl-carrier protein] isomerase: fabA; 3-hydroxyacyl-[acyl-carrier-protein] dehydratase: fabZ.
8. trans-Hex-2-enoyl-[acp] <=> Hexanoyl-[acp]. Hexanoyl-[acp] + NAD+ <=> trans-Hex-2-enoyl-[acp] + NADH + H+ (R04955, EC 1.3.1.9). Catalysed by enoyl-[acyl-carrier protein] reductase I: fabI. Alternatively: Hexanoyl-[acp] + NADP+ <=> trans-Hex-2-enoyl-[acp] + NADPH + H+ (R04956, EC 1.3.1.10). Catalysed by enoyl-[acyl-carrier protein] reductase I: fabI.
9. Hexanoyl-[acp] + Malonyl-[acyl-carrier protein] <=> 3-Oxooctanoyl-[acp]. Hexanoyl-[acp] + Malonyl-[acyl-carrier protein] <=> 3-Oxooctanoyl-[acp] + CO2 + Acyl-carrier protein (R04957, EC 2.3.1.179, 2.3.1.41). Catalysed by 3-oxoacyl-[acyl-carrier-protein] synthase I: fabB; 3-oxoacyl-[acyl-carrier-protein] synthase II: GH266_01110, fabF.
10. 3-Oxooctanoyl-[acp] <=> (3R)-3-Hydroxyoctanoyl-[acyl-carrier protein]. (3R)-3-Hydroxyoctanoyl-[acyl-carrier protein] + NADP+ <=> 3-Oxooctanoyl-[acp] + NADPH + H+ (R04536, EC 1.1.1.100). Catalysed by 3-oxoacyl-[acyl-carrier protein] reductase: GH266_01050, fabG, GH266_04300, GH266_06245, GH266_08450, GH266_14700, GH266_17350, GH266_17370.
11. (3R)-3-Hydroxyoctanoyl-[acyl-carrier protein] <=> trans-Oct-2-enoyl-[acp]. (3R)-3-Hydroxyoctanoyl-[acyl-carrier protein] <=> trans-Oct-2-enoyl-[acp] + H2O (R04537, EC 4.2.1.59). Catalysed by 3-hydroxyacyl-[acyl-carrier protein] dehydratase / trans-2-decenoyl-[acyl-carrier protein] isomerase: fabA; 3-hydroxyacyl-[acyl-carrier-protein] dehydratase: fabZ.
12. trans-Oct-2-enoyl-[acp] <=> Octanoyl-[acp]. Octanoyl-[acp] + NAD+ <=> trans-Oct-2-enoyl-[acp] + NADH + H+ (R04958, EC 1.3.1.9). Catalysed by enoyl-[acyl-carrier protein] reductase I: fabI. Alternatively: Octanoyl-[acp] + NADP+ <=> trans-Oct-2-enoyl-[acp] + NADPH + H+ (R04959, EC 1.3.1.10). Catalysed by enoyl-[acyl-carrier protein] reductase I: fabI.
13. Octanoyl-[acp] + Malonyl-[acyl-carrier protein] <=> 3-Oxodecanoyl-[acp]. Octanoyl-[acp] + Malonyl-[acyl-carrier protein] <=> 3-Oxodecanoyl-[acp] + CO2 + Acyl-carrier protein (R04960, EC 2.3.1.179, 2.3.1.41). Catalysed by 3-oxoacyl-[acyl-carrier-protein] synthase I: fabB; 3-oxoacyl-[acyl-carrier-protein] synthase II: GH266_01110, fabF.
14. 3-Oxodecanoyl-[acp] <=> (3R)-3-Hydroxydecanoyl-[acyl-carrier protein]. (3R)-3-Hydroxydecanoyl-[acyl-carrier protein] + NADP+ <=> 3-Oxodecanoyl-[acp] + NADPH (R04534, EC 1.1.1.100). Catalysed by 3-oxoacyl-[acyl-carrier protein] reductase: GH266_01050, fabG, GH266_04300, GH266_06245, GH266_08450, GH266_14700, GH266_17350, GH266_17370.
15. (3R)-3-Hydroxydecanoyl-[acyl-carrier protein] <=> trans-Dec-2-enoyl-[acp]. (3R)-3-Hydroxydecanoyl-[acyl-carrier protein] <=> trans-Dec-2-enoyl-[acp] + H2O (R04535, EC 4.2.1.59). Catalysed by 3-hydroxyacyl-[acyl-carrier protein] dehydratase / trans-2-decenoyl-[acyl-carrier protein] isomerase: fabA; 3-hydroxyacyl-[acyl-carrier-protein] dehydratase: fabZ.
16. trans-Dec-2-enoyl-[acp] <=> Decanoyl-[acp]. Decanoyl-[acp] + NAD+ <=> trans-Dec-2-enoyl-[acp] + NADH + H+ (R04961, EC 1.3.1.9). Catalysed by enoyl-[acyl-carrier protein] reductase I: fabI. Alternatively: Decanoyl-[acp] + NADP+ <=> trans-Dec-2-enoyl-[acp] + NADPH + H+ (R04962, EC 1.3.1.10). Catalysed by enoyl-[acyl-carrier protein] reductase I: fabI.
17. Decanoyl-[acp] + Malonyl-[acyl-carrier protein] <=> 3-Oxododecanoyl-[acp]. Decanoyl-[acp] + Malonyl-[acyl-carrier protein] <=> 3-Oxododecanoyl-[acp] + CO2 + Acyl-carrier protein (R04963, EC 2.3.1.179, 2.3.1.41). Catalysed by 3-oxoacyl-[acyl-carrier-protein] synthase I: fabB; 3-oxoacyl-[acyl-carrier-protein] synthase II: GH266_01110, fabF.
18. 3-Oxododecanoyl-[acp] <=> (3R)-3-Hydroxydodecanoyl-[acyl-carrier protein]. (3R)-3-Hydroxydodecanoyl-[acyl-carrier protein] + NADP+ <=> 3-Oxododecanoyl-[acp] + NADPH + H+ (R04964, EC 1.1.1.100). Catalysed by 3-oxoacyl-[acyl-carrier protein] reductase: GH266_01050, fabG, GH266_04300, GH266_06245, GH266_08450, GH266_14700, GH266_17350, GH266_17370.
19. (3R)-3-Hydroxydodecanoyl-[acyl-carrier protein] <=> trans-Dodec-2-enoyl-[acp]. (3R)-3-Hydroxydodecanoyl-[acyl-carrier protein] <=> trans-Dodec-2-enoyl-[acp] + H2O (R04965, EC 4.2.1.59). Catalysed by 3-hydroxyacyl-[acyl-carrier protein] dehydratase / trans-2-decenoyl-[acyl-carrier protein] isomerase: fabA; 3-hydroxyacyl-[acyl-carrier-protein] dehydratase: fabZ.
20. trans-Dodec-2-enoyl-[acp] <=> Dodecanoyl-[acyl-carrier protein]. Dodecanoyl-[acyl-carrier protein] + NAD+ <=> trans-Dodec-2-enoyl-[acp] + NADH + H+ (R04724, EC 1.3.1.9). Catalysed by enoyl-[acyl-carrier protein] reductase I: fabI. Alternatively: Dodecanoyl-[acyl-carrier protein] + NADP+ <=> trans-Dodec-2-enoyl-[acp] + NADPH + H+ (R04725, EC 1.3.1.10). Catalysed by enoyl-[acyl-carrier protein] reductase I: fabI.
21. Dodecanoyl-[acyl-carrier protein] + Malonyl-[acyl-carrier protein] <=> 3-Oxotetradecanoyl-[acp]. Dodecanoyl-[acyl-carrier protein] + Malonyl-[acyl-carrier protein] <=> 3-Oxotetradecanoyl-[acp] + CO2 + Acyl-carrier protein (R04726, EC 2.3.1.179, 2.3.1.41). Catalysed by 3-oxoacyl-[acyl-carrier-protein] synthase I: fabB; 3-oxoacyl-[acyl-carrier-protein] synthase II: GH266_01110, fabF.
22. 3-Oxotetradecanoyl-[acp] <=> (3R)-3-Hydroxytetradecanoyl-[acyl-carrier protein]. (3R)-3-Hydroxytetradecanoyl-[acyl-carrier protein] + NADP+ <=> 3-Oxotetradecanoyl-[acp] + NADPH + H+ (R04566, EC 1.1.1.100). Catalysed by 3-oxoacyl-[acyl-carrier protein] reductase: GH266_01050, fabG, GH266_04300, GH266_06245, GH266_08450, GH266_14700, GH266_17350, GH266_17370.
23. (3R)-3-Hydroxytetradecanoyl-[acyl-carrier protein] <=> trans-Tetradec-2-enoyl-[acp]. (3R)-3-Hydroxytetradecanoyl-[acyl-carrier protein] <=> trans-Tetradec-2-enoyl-[acp] + H2O (R04568, EC 4.2.1.59). Catalysed by 3-hydroxyacyl-[acyl-carrier protein] dehydratase / trans-2-decenoyl-[acyl-carrier protein] isomerase: fabA; 3-hydroxyacyl-[acyl-carrier-protein] dehydratase: fabZ.
24. trans-Tetradec-2-enoyl-[acp] <=> Tetradecanoyl-[acp]. Tetradecanoyl-[acp] + NAD+ <=> trans-Tetradec-2-enoyl-[acp] + NADH + H+ (R04966, EC 1.3.1.9). Catalysed by enoyl-[acyl-carrier protein] reductase I: fabI. Alternatively: Tetradecanoyl-[acp] + NADP+ <=> trans-Tetradec-2-enoyl-[acp] + NADPH + H+ (R04967, EC 1.3.1.10). Catalysed by enoyl-[acyl-carrier protein] reductase I: fabI.
25. Tetradecanoyl-[acp] + Malonyl-[acyl-carrier protein] <=> 3-Oxohexadecanoyl-[acp]. Tetradecanoyl-[acp] + Malonyl-[acyl-carrier protein] <=> 3-Oxohexadecanoyl-[acp] + CO2 + Acyl-carrier protein (R04968, EC 2.3.1.179, 2.3.1.41). Catalysed by 3-oxoacyl-[acyl-carrier-protein] synthase I: fabB; 3-oxoacyl-[acyl-carrier-protein] synthase II: GH266_01110, fabF.
26. 3-Oxohexadecanoyl-[acp] <=> (3R)-3-Hydroxypalmitoyl-[acyl-carrier protein]. (3R)-3-Hydroxypalmitoyl-[acyl-carrier protein] + NADP+ <=> 3-Oxohexadecanoyl-[acp] + NADPH + H+ (R04543, EC 1.1.1.100). Catalysed by 3-oxoacyl-[acyl-carrier protein] reductase: GH266_01050, fabG, GH266_04300, GH266_06245, GH266_08450, GH266_14700, GH266_17350, GH266_17370.
27. (3R)-3-Hydroxypalmitoyl-[acyl-carrier protein] <=> trans-Hexadec-2-enoyl-[acp]. (3R)-3-Hydroxypalmitoyl-[acyl-carrier protein] <=> trans-Hexadec-2-enoyl-[acp] + H2O (R04544, EC 4.2.1.59). Catalysed by 3-hydroxyacyl-[acyl-carrier protein] dehydratase / trans-2-decenoyl-[acyl-carrier protein] isomerase: fabA; 3-hydroxyacyl-[acyl-carrier-protein] dehydratase: fabZ.
28. trans-Hexadec-2-enoyl-[acp] <=> Hexadecanoyl-[acp]. Hexadecanoyl-[acp] + NAD+ <=> trans-Hexadec-2-enoyl-[acp] + NADH + H+ (R04969, EC 1.3.1.9). Catalysed by enoyl-[acyl-carrier protein] reductase I: fabI. Alternatively: Hexadecanoyl-[acp] + NADP+ <=> trans-Hexadec-2-enoyl-[acp] + NADPH + H+ (R04970, EC 1.3.1.10). Catalysed by enoyl-[acyl-carrier protein] reductase I: fabI.

## Citrate cycle (TCA cycle, Krebs cycle) (module M00009, complete in this genome)
1. Acetyl-CoA + Oxaloacetate <=> Citrate. Citrate + CoA <=> Acetyl-CoA + H2O + Oxaloacetate (R00351, EC 2.3.3.1). Catalysed by citrate synthase: gltA (GH266_01710).
2. Citrate <=> Isocitrate. Citrate <=> cis-Aconitate + H2O (R01325, EC 4.2.1.3). Catalysed by aconitate hydratase: acnA (GH266_11330), acnA (GH266_16090). Then: Isocitrate <=> cis-Aconitate + H2O (R01900, EC 4.2.1.3). Catalysed by aconitate hydratase: acnA. Alternatively: Citrate <=> Isocitrate (R01324, EC 4.2.1.3). Catalysed by aconitate hydratase: acnA.
3. Isocitrate <=> 2-Oxoglutarate. Isocitrate + NADP+ <=> Oxalosuccinate + NADPH + H+ (R01899, EC 1.1.1.42). Catalysed by isocitrate dehydrogenase: GH266_05785. Then: Oxalosuccinate <=> 2-Oxoglutarate + CO2 (R00268, EC 1.1.1.42). Catalysed by isocitrate dehydrogenase: GH266_05785. Alternatively: Isocitrate + NADP+ <=> 2-Oxoglutarate + CO2 + NADPH + H+ (R00267, EC 1.1.1.42). Catalysed by isocitrate dehydrogenase: GH266_05785.
4. 2-Oxoglutarate + Enzyme N6-(lipoyl)lysine => [Dihydrolipoyllysine-residue succinyltransferase] S-succinyldihydrolipoyllysine. 2-Oxoglutarate + Thiamin diphosphate <=> 3-Carboxy-1-hydroxypropyl-ThPP + CO2 (R00621, EC 1.2.4.2). Catalysed by 2-oxoglutarate dehydrogenase E1 component: GH266_15460. Then: 3-Carboxy-1-hydroxypropyl-ThPP + Enzyme N6-(lipoyl)lysine <=> [Dihydrolipoyllysine-residue succinyltransferase] S-succinyldihydrolipoyllysine + Thiamin diphosphate (R03316, EC 1.2.4.2). Catalysed by 2-oxoglutarate dehydrogenase E1 component: GH266_15460. Alternatively: 2-Oxoglutarate + Enzyme N6-(lipoyl)lysine <=> [Dihydrolipoyllysine-residue succinyltransferase] S-succinyldihydrolipoyllysine + CO2 (R01700, EC 1.2.4.2). Catalysed by 2-oxoglutarate dehydrogenase E1 component: GH266_15460.
5. [Dihydrolipoyllysine-residue succinyltransferase] S-succinyldihydrolipoyllysine => Succinyl-CoA + Enzyme N6-(dihydrolipoyl)lysine. Succinyl-CoA + Enzyme N6-(dihydrolipoyl)lysine <=> CoA + [Dihydrolipoyllysine-residue succinyltransferase] S-succinyldihydrolipoyllysine (R02570, EC 2.3.1.61). Catalysed by 2-oxoglutarate dehydrogenase E2 component (dihydrolipoamide succinyltransferase): odhB (GH266_15465).
6. Enzyme N6-(dihydrolipoyl)lysine <=> Enzyme N6-(lipoyl)lysine. Enzyme N6-(dihydrolipoyl)lysine + NAD+ <=> Enzyme N6-(lipoyl)lysine + NADH + H+ (R07618, EC 1.8.1.4). Catalysed by dihydrolipoyl dehydrogenase: lpdA (GH266_01480), GH266_15485, lpdA (GH266_23045).
7. Succinyl-CoA <=> Succinate. ATP + Succinate + CoA <=> ADP + Orthophosphate + Succinyl-CoA (R00405, EC 6.2.1.5). Catalysed by succinyl-CoA synthetase alpha subunit: sucD (GH266_15455); succinyl-CoA synthetase beta subunit: sucC (GH266_15450).
8. Succinate <=> Fumarate. Quinone + Succinate <=> Hydroquinone + Fumarate (R02164, EC 1.3.5.1). Catalysed by succinate dehydrogenase flavoprotein subunit: GH266_15395; succinate dehydrogenase iron-sulfur subunit: sdhB (GH266_15405); succinate dehydrogenase cytochrome b subunit: sdhC (GH266_15385); succinate dehydrogenase membrane anchor subunit: sdhD (GH266_15390).
9. Fumarate <=> (S)-Malate. (S)-Malate <=> Fumarate + H2O (R01082, EC 4.2.1.2). Catalysed by fumarate hydratase, class I: GH266_00290; fumarate hydratase, class II: fumC (GH266_06755).
10. (S)-Malate <=> Oxaloacetate. (S)-Malate + NAD+ <=> Oxaloacetate + NADH + H+ (R00342, EC 1.1.1.37). Catalysed by malate dehydrogenase: mdh (GH266_15445).

## Valine/isoleucine biosynthesis, pyruvate => valine / 2-oxobutanoate => isoleucine (module M00019, complete in this genome)
1. Pyruvate <=> (S)-2-Acetolactate. (S)-2-Acetolactate + CO2 <=> 2 Pyruvate (R00226, EC 2.2.1.6). Catalysed by acetolactate synthase I/II/III large subunit: GH266_04030, GH266_06525, GH266_12665, GH266_16515, GH266_17835; acetolactate synthase I/III small subunit: ilvN (GH266_06520).
2. (S)-2-Acetolactate <=> 3-Hydroxy-3-methyl-2-oxobutanoic acid (R05071, EC 1.1.1.86). Catalysed by ketol-acid reductoisomerase: ilvC (GH266_06435).
3. 3-Hydroxy-3-methyl-2-oxobutanoic acid => (R)-2,3-Dihydroxy-3-methylbutanoate. (R)-2,3-Dihydroxy-3-methylbutanoate + NADP+ <=> 3-Hydroxy-3-methyl-2-oxobutanoic acid + NADPH + H+ (R04440, EC 1.1.1.86). Catalysed by ketol-acid reductoisomerase: ilvC.
* Alternative to steps 2-3: (S)-2-Acetolactate => (R)-2,3-Dihydroxy-3-methylbutanoate. (R)-2,3-Dihydroxy-3-methylbutanoate + NADP+ <=> (S)-2-Acetolactate + NADPH + H+ (R04439, EC 1.1.1.86). Catalysed by ketol-acid reductoisomerase: ilvC.
4. (R)-2,3-Dihydroxy-3-methylbutanoate <=> 3-Methyl-2-oxobutanoic acid. (R)-2,3-Dihydroxy-3-methylbutanoate <=> 3-Methyl-2-oxobutanoic acid + H2O (R04441, EC 4.2.1.9). Catalysed by dihydroxy-acid dehydratase: ilvD (GH266_21545), ilvD (GH266_22975).
5. 3-Methyl-2-oxobutanoic acid <=> L-Valine. L-Valine + 2-Oxoglutarate <=> 3-Methyl-2-oxobutanoic acid + L-Glutamate (R01214, EC 2.6.1.42). Catalysed by branched-chain amino acid aminotransferase: GH266_07460, GH266_21010.
6. New starting compound: 2-Oxobutanoate <=> (S)-2-Aceto-2-hydroxybutanoate. Pyruvate + 2-Oxobutanoate <=> (S)-2-Aceto-2-hydroxybutanoate + CO2 (R08648, EC 2.2.1.6). Catalysed by acetolactate synthase I/II/III large subunit: GH266_04030, GH266_06525, GH266_12665, GH266_16515, GH266_17835; acetolactate synthase I/III small subunit: ilvN.
7. (S)-2-Aceto-2-hydroxybutanoate <=> (R)-3-Hydroxy-3-methyl-2-oxopentanoate (R05069, EC 1.1.1.86). Catalysed by ketol-acid reductoisomerase: ilvC.
8. (R)-3-Hydroxy-3-methyl-2-oxopentanoate => (R)-2,3-Dihydroxy-3-methylpentanoate. (R)-2,3-Dihydroxy-3-methylpentanoate + NADP+ <=> (R)-3-Hydroxy-3-methyl-2-oxopentanoate + NADPH + H+ (R05068, EC 1.1.1.86). Catalysed by ketol-acid reductoisomerase: ilvC.
9. (R)-2,3-Dihydroxy-3-methylpentanoate <=> (S)-3-Methyl-2-oxopentanoic acid. (R)-2,3-Dihydroxy-3-methylpentanoate <=> (S)-3-Methyl-2-oxopentanoic acid + H2O (R05070, EC 4.2.1.9). Catalysed by dihydroxy-acid dehydratase: ilvD.
10. (S)-3-Methyl-2-oxopentanoic acid <=> L-Isoleucine. L-Isoleucine + 2-Oxoglutarate <=> (S)-3-Methyl-2-oxopentanoic acid + L-Glutamate (R02199, EC 2.6.1.42). Catalysed by branched-chain amino acid aminotransferase: GH266_07460, GH266_21010.

## De novo purine biosynthesis, PRPP + glutamine => IMP (module M00048, complete in this genome)
1. 5-Phospho-alpha-D-ribose 1-diphosphate + L-Glutamine <=> 5-Phosphoribosylamine. 5-Phosphoribosylamine + Diphosphate + L-Glutamate <=> L-Glutamine + 5-Phospho-alpha-D-ribose 1-diphosphate + H2O (R01072, EC 2.4.2.14). Catalysed by amidophosphoribosyltransferase: GH266_02400.
2. 5-Phosphoribosylamine <=> 5'-Phosphoribosylglycinamide. ATP + 5-Phosphoribosylamine + Glycine <=> ADP + Orthophosphate + 5'-Phosphoribosylglycinamide (R04144, EC 6.3.4.13). Catalysed by phosphoribosylamine---glycine ligase: purD (GH266_18310).
3. 5'-Phosphoribosylglycinamide <=> 5'-Phosphoribosyl-N-formylglycinamide. 10-Formyltetrahydrofolate + 5'-Phosphoribosylglycinamide <=> Tetrahydrofolate + 5'-Phosphoribosyl-N-formylglycinamide (R04325, EC 2.1.2.2). Catalysed by phosphoribosylglycinamide formyltransferase 1: GH266_02315.
4. 5'-Phosphoribosyl-N-formylglycinamide <=> 2-(Formamido)-N1-(5'-phosphoribosyl)acetamidine. ATP + 5'-Phosphoribosyl-N-formylglycinamide + L-Glutamine + H2O <=> ADP + Orthophosphate + 2-(Formamido)-N1-(5'-phosphoribosyl)acetamidine + L-Glutamate (R04463, EC 6.3.5.3). Catalysed by phosphoribosylformylglycinamidine synthase subunit PurS: purS (GH266_05685); phosphoribosylformylglycinamidine synthase subunit PurQ / glutaminase: purQ (GH266_05690); phosphoribosylformylglycinamidine synthase subunit PurL: purL (GH266_05715).
5. 2-(Formamido)-N1-(5'-phosphoribosyl)acetamidine <=> Aminoimidazole ribotide. ATP + 2-(Formamido)-N1-(5'-phosphoribosyl)acetamidine <=> ADP + Orthophosphate + Aminoimidazole ribotide (R04208, EC 6.3.3.1). Catalysed by phosphoribosylformylglycinamidine cyclo-ligase: GH266_02310.
6. Aminoimidazole ribotide <=> 5-Carboxyamino-1-(5-phospho-D-ribosyl)imidazole. ATP + Aminoimidazole ribotide + HCO3- <=> ADP + Orthophosphate + 5-Carboxyamino-1-(5-phospho-D-ribosyl)imidazole (R07404, EC 6.3.4.18). Catalysed by 5-(carboxyamino)imidazole ribonucleotide synthase: GH266_10255.
7. 5-Carboxyamino-1-(5-phospho-D-ribosyl)imidazole <=> 1-(5-Phospho-D-ribosyl)-5-amino-4-imidazolecarboxylate (R07405, EC 5.4.99.18). Catalysed by 5-(carboxyamino)imidazole ribonucleotide mutase: purE (GH266_10250).
8. 1-(5-Phospho-D-ribosyl)-5-amino-4-imidazolecarboxylate <=> 1-(5'-Phosphoribosyl)-5-amino-4-(N-succinocarboxamide)-imidazole. ATP + 1-(5-Phospho-D-ribosyl)-5-amino-4-imidazolecarboxylate + L-Aspartate <=> ADP + Orthophosphate + 1-(5'-Phosphoribosyl)-5-amino-4-(N-succinocarboxamide)-imidazole (R04591, EC 6.3.2.6). Catalysed by phosphoribosylaminoimidazole-succinocarboxamide synthase: GH266_05675.
9. 1-(5'-Phosphoribosyl)-5-amino-4-(N-succinocarboxamide)-imidazole <=> 1-(5'-Phosphoribosyl)-5-amino-4-imidazolecarboxamide. 1-(5'-Phosphoribosyl)-5-amino-4-(N-succinocarboxamide)-imidazole <=> Fumarate + 1-(5'-Phosphoribosyl)-5-amino-4-imidazolecarboxamide (R04559, EC 4.3.2.2). Catalysed by adenylosuccinate lyase: GH266_05635.
10. 1-(5'-Phosphoribosyl)-5-amino-4-imidazolecarboxamide <=> 1-(5'-Phosphoribosyl)-5-formamido-4-imidazolecarboxamide. 10-Formyltetrahydrofolate + 1-(5'-Phosphoribosyl)-5-amino-4-imidazolecarboxamide <=> Tetrahydrofolate + 1-(5'-Phosphoribosyl)-5-formamido-4-imidazolecarboxamide (R04560, EC 2.1.2.3). Catalysed by phosphoribosylaminoimidazolecarboxamide formyltransferase / IMP cyclohydrolase: purH (GH266_11285).
11. 1-(5'-Phosphoribosyl)-5-formamido-4-imidazolecarboxamide <=> IMP. IMP + H2O <=> 1-(5'-Phosphoribosyl)-5-formamido-4-imidazolecarboxamide (R01127, EC 3.5.4.10). Catalysed by phosphoribosylaminoimidazolecarboxamide formyltransferase / IMP cyclohydrolase: purH.

## Histidine biosynthesis, PRPP => histidine (module M00026, complete in this genome)
1. 5-Phospho-alpha-D-ribose 1-diphosphate <=> 1-(5-Phospho-D-ribosyl)-ATP. 1-(5-Phospho-D-ribosyl)-ATP + Diphosphate <=> ATP + 5-Phospho-alpha-D-ribose 1-diphosphate (R01071, EC 2.4.2.17). Catalysed by ATP phosphoribosyltransferase: GH266_18090; ATP phosphoribosyltransferase regulatory subunit: GH266_18085.
2. 1-(5-Phospho-D-ribosyl)-ATP <=> Phosphoribosyl-AMP. 1-(5-Phospho-D-ribosyl)-ATP + H2O <=> Phosphoribosyl-AMP + Diphosphate (R04035, EC 3.6.1.31). Catalysed by phosphoribosyl-ATP pyrophosphohydrolase: GH266_13655.
3. Phosphoribosyl-AMP <=> 5-(5-Phospho-D-ribosylaminoformimino)-1-(5-phosphoribosyl)-imidazole-4-carboxamide. Phosphoribosyl-AMP + H2O <=> 5-(5-Phospho-D-ribosylaminoformimino)-1-(5-phosphoribosyl)-imidazole-4-carboxamide (R04037, EC 3.5.4.19). Catalysed by phosphoribosyl-AMP cyclohydrolase: hisI (GH266_05305).
4. 5-(5-Phospho-D-ribosylaminoformimino)-1-(5-phosphoribosyl)-imidazole-4-carboxamide <=> N-(5'-Phospho-D-1'-ribulosylformimino)-5-amino-1-(5''-phospho-D-ribosyl)-4-imidazolecarboxamide (R04640, EC 5.3.1.16). Catalysed by phosphoribosylformimino-5-aminoimidazole carboxamide ribotide isomerase: hisA (GH266_13665).
5. N-(5'-Phospho-D-1'-ribulosylformimino)-5-amino-1-(5''-phospho-D-ribosyl)-4-imidazolecarboxamide <=> D-erythro-1-(Imidazol-4-yl)glycerol 3-phosphate. N-(5'-Phospho-D-1'-ribulosylformimino)-5-amino-1-(5''-phospho-D-ribosyl)-4-imidazolecarboxamide + L-Glutamine <=> D-erythro-1-(Imidazol-4-yl)glycerol 3-phosphate + 1-(5'-Phosphoribosyl)-5-amino-4-imidazolecarboxamide + L-Glutamate (R04558, EC 4.3.2.10). Catalysed by imidazole glycerol-phosphate synthase subunit HisF: hisF (GH266_13660); imidazole glycerol-phosphate synthase subunit HisH: hisH (GH266_13670).
6. D-erythro-1-(Imidazol-4-yl)glycerol 3-phosphate <=> 3-(Imidazol-4-yl)-2-oxopropyl phosphate. D-erythro-1-(Imidazol-4-yl)glycerol 3-phosphate <=> 3-(Imidazol-4-yl)-2-oxopropyl phosphate + H2O (R03457, EC 4.2.1.19). Catalysed by imidazoleglycerol-phosphate dehydratase: hisB (GH266_13680).
7. 3-(Imidazol-4-yl)-2-oxopropyl phosphate <=> L-Histidinol phosphate. L-Histidinol phosphate + 2-Oxoglutarate <=> 3-(Imidazol-4-yl)-2-oxopropyl phosphate + L-Glutamate (R03243, EC 2.6.1.9). Catalysed by histidinol-phosphate aminotransferase: GH266_11990.
8. L-Histidinol phosphate <=> L-Histidinol. L-Histidinol phosphate + H2O <=> L-Histidinol + Orthophosphate (R03013, EC 3.1.3.15). Catalysed by histidinol-phosphatase: hisN (GH266_10405).
9. L-Histidinol <=> L-Histidinal. L-Histidinol + NAD+ <=> L-Histidinal + NADH + H+ (R03012, EC 1.1.1.23). Catalysed by histidinol dehydrogenase: hisD (GH266_19990).
10. L-Histidinal <=> L-Histidine. L-Histidinal + H2O + NAD+ <=> L-Histidine + NADH + H+ (R01163, EC 1.1.1.23). Catalysed by histidinol dehydrogenase: hisD.

## Lysine biosynthesis, succinyl-DAP pathway, aspartate => lysine (module M00016, complete in this genome)
1. L-Aspartate <=> 4-Phospho-L-aspartate. ATP + L-Aspartate <=> ADP + 4-Phospho-L-aspartate (R00480, EC 2.7.2.4). Catalysed by aspartate kinase: GH266_10950.
2. 4-Phospho-L-aspartate <=> L-Aspartate 4-semialdehyde. L-Aspartate 4-semialdehyde + Orthophosphate + NADP+ <=> 4-Phospho-L-aspartate + NADPH + H+ (R02291, EC 1.2.1.11). Catalysed by aspartate-semialdehyde dehydrogenase: GH266_13080.
3. L-Aspartate 4-semialdehyde <=> (2S,4S)-4-Hydroxy-2,3,4,5-tetrahydrodipicolinate. L-Aspartate 4-semialdehyde + Pyruvate <=> (2S,4S)-4-Hydroxy-2,3,4,5-tetrahydrodipicolinate + H2O (R10147, EC 4.3.3.7). Catalysed by 4-hydroxy-tetrahydrodipicolinate synthase: GH266_00335, GH266_03935, GH266_04295, GH266_08195.
4. (2S,4S)-4-Hydroxy-2,3,4,5-tetrahydrodipicolinate <=> 2,3,4,5-Tetrahydrodipicolinate. 2,3,4,5-Tetrahydrodipicolinate + NAD+ + H2O <=> (2S,4S)-4-Hydroxy-2,3,4,5-tetrahydrodipicolinate + NADH + H+ (R04198, EC 1.17.1.8). Catalysed by 4-hydroxy-tetrahydrodipicolinate reductase: GH266_15270. Alternatively: 2,3,4,5-Tetrahydrodipicolinate + NADP+ + H2O <=> (2S,4S)-4-Hydroxy-2,3,4,5-tetrahydrodipicolinate + NADPH + H+ (R04199, EC 1.17.1.8). Catalysed by 4-hydroxy-tetrahydrodipicolinate reductase: GH266_15270.
5. 2,3,4,5-Tetrahydrodipicolinate <=> N-Succinyl-2-L-amino-6-oxoheptanedioate. Succinyl-CoA + 2,3,4,5-Tetrahydrodipicolinate + H2O <=> CoA + N-Succinyl-2-L-amino-6-oxoheptanedioate (R04365, EC 2.3.1.117). Catalysed by 2,3,4,5-tetrahydropyridine-2,6-dicarboxylate N-succinyltransferase: dapD (GH266_17115).
6. N-Succinyl-2-L-amino-6-oxoheptanedioate <=> N-Succinyl-LL-2,6-diaminoheptanedioate. N-Succinyl-LL-2,6-diaminoheptanedioate + 2-Oxoglutarate <=> N-Succinyl-2-L-amino-6-oxoheptanedioate + L-Glutamate (R04475, EC 2.6.1.17). Catalysed by acetylornithine/N-succinyldiaminopimelate aminotransferase: GH266_18965; N-succinyldiaminopimelate aminotransferase: GH266_20950.
7. N-Succinyl-LL-2,6-diaminoheptanedioate <=> LL-2,6-Diaminoheptanedioate. N-Succinyl-LL-2,6-diaminoheptanedioate + H2O <=> Succinate + LL-2,6-Diaminoheptanedioate (R02734, EC 3.5.1.18). Catalysed by succinyl-diaminopimelate desuccinylase: GH266_14185, dapE (GH266_17100), GH266_21765.
8. LL-2,6-Diaminoheptanedioate <=> meso-2,6-Diaminoheptanedioate (R02735, EC 5.1.1.7). Catalysed by diaminopimelate epimerase: GH266_11900.
9. meso-2,6-Diaminoheptanedioate <=> L-Lysine. meso-2,6-Diaminoheptanedioate <=> L-Lysine + CO2 (R00451, EC 4.1.1.20). Catalysed by diaminopimelate decarboxylase: lysA (GH266_11720).

## Methionine biosynthesis, aspartate => homoserine => methionine (module M00017, complete in this genome)
1. L-Aspartate <=> 4-Phospho-L-aspartate. Reaction R00480 (GH266_10950), as in step 1 of module M00016.
2. 4-Phospho-L-aspartate <=> L-Aspartate 4-semialdehyde. Reaction R02291 (GH266_13080), as in step 2 of module M00016.
3. L-Aspartate 4-semialdehyde <=> L-Homoserine. L-Homoserine + NAD+ <=> L-Aspartate 4-semialdehyde + NADH + H+ (R01773, EC 1.1.1.3). Catalysed by homoserine dehydrogenase: GH266_00715. Alternatively: L-Homoserine + NADP+ <=> L-Aspartate 4-semialdehyde + NADPH + H+ (R01775, EC 1.1.1.3). Catalysed by homoserine dehydrogenase: GH266_00715.
4. L-Homoserine <=> O-Succinyl-L-homoserine. Succinyl-CoA + L-Homoserine <=> CoA + O-Succinyl-L-homoserine (R01777, EC 2.3.1.46). Catalysed by homoserine O-acetyltransferase/O-succinyltransferase: GH266_11995.
5. O-Succinyl-L-homoserine <=> L-Cystathionine. O-Succinyl-L-homoserine + L-Cysteine <=> L-Cystathionine + Succinate (R03260, EC 2.5.1.48). Catalysed by cystathionine gamma-synthase: GH266_00105.
6. From the product of step 3: L-Homoserine <=> O-Phospho-L-homoserine. ATP + L-Homoserine <=> ADP + O-Phospho-L-homoserine (R01771, EC 2.7.1.39). Catalysed by homoserine kinase type II: thrB (GH266_18410).
7. O-Phospho-L-homoserine <=> L-Cystathionine. Reaction R13363. No gene is listed for this step.
8. L-Cystathionine <=> L-Homocysteine. L-Cystathionine + H2O <=> L-Homocysteine + Ammonia + Pyruvate (R01286, EC 4.4.1.13). Catalysed by cysteine-S-conjugate beta-lyase: metC (GH266_02625).
9. L-Homocysteine <=> L-Methionine. 5-Methyltetrahydrofolate + L-Homocysteine <=> Tetrahydrofolate + L-Methionine (R00946, EC 2.1.1.13). Catalysed by 5-methyltetrahydrofolate--homocysteine methyltransferase: metH (GH266_06860), bmt (GH266_21860), GH266_21915.

## Deoxyribonucleotide biosynthesis, ADP/GDP/CDP/UDP => dATP/dGTP/dCTP/dUTP (module M00053, complete in this genome)
1. ADP <=> dADP. dADP + Thioredoxin disulfide + H2O <=> Thioredoxin + ADP (R02017, EC 1.17.4.1). Catalysed by ribonucleoside-diphosphate reductase alpha chain: GH266_02155, nrdE (GH266_15800); ribonucleoside-diphosphate reductase beta chain: nrdF (GH266_15805).
2. dADP <=> dATP. ATP + dADP <=> ADP + dATP (R01137, EC 2.7.4.6). Catalysed by nucleoside-diphosphate kinase: GH266_02335.
3. New starting compound: GDP <=> dGDP. dGDP + Thioredoxin disulfide + H2O <=> GDP + Thioredoxin (R02019, EC 1.17.4.1). Catalysed by ribonucleoside-diphosphate reductase alpha chain: GH266_02155, nrdE; ribonucleoside-diphosphate reductase beta chain: nrdF.
4. dGDP <=> dGTP. ATP + dGDP <=> ADP + dGTP (R01857, EC 2.7.4.6). Catalysed by nucleoside-diphosphate kinase: GH266_02335.
5. New starting compound: CDP <=> dCDP. dCDP + Thioredoxin disulfide + H2O <=> Thioredoxin + CDP (R02024, EC 1.17.4.1). Catalysed by ribonucleoside-diphosphate reductase alpha chain: GH266_02155, nrdE; ribonucleoside-diphosphate reductase beta chain: nrdF.
6. dCDP <=> dCTP. ATP + dCDP <=> ADP + dCTP (R02326, EC 2.7.4.6). Catalysed by nucleoside-diphosphate kinase: GH266_02335.
7. New starting compound: UDP <=> dUDP. dUDP + Thioredoxin disulfide + H2O <=> Thioredoxin + UDP (R02018, EC 1.17.4.1). Catalysed by ribonucleoside-diphosphate reductase alpha chain: GH266_02155, nrdE; ribonucleoside-diphosphate reductase beta chain: nrdF.
8. dUDP <=> dUTP. ATP + dUDP <=> ADP + dUTP (R02331, EC 2.7.4.6). Catalysed by nucleoside-diphosphate kinase: GH266_02335.

## Gluconeogenesis, oxaloacetate => fructose-6P (module M00003, complete in this genome)
1. Oxaloacetate <=> Phosphoenolpyruvate. ATP + Oxaloacetate <=> ADP + Phosphoenolpyruvate + CO2 (R00341, EC 4.1.1.49). Catalysed by phosphoenolpyruvate carboxykinase (ATP): GH266_15635.
2. Phosphoenolpyruvate <=> 2-Phospho-D-glycerate. 2-Phospho-D-glycerate <=> Phosphoenolpyruvate + H2O (R00658, EC 4.2.1.11). Catalysed by enolase 1/2/3: GH266_00815.
3. 2-Phospho-D-glycerate <=> 3-Phospho-D-glycerate (R01518, EC 5.4.2.11). Catalysed by 2,3-bisphosphoglycerate-dependent phosphoglycerate mutase: GH266_15275.
4. 3-Phospho-D-glycerate <=> 3-Phospho-D-glyceroyl phosphate. ATP + 3-Phospho-D-glycerate <=> ADP + 3-Phospho-D-glyceroyl phosphate (R01512, EC 2.7.2.3). Catalysed by phosphoglycerate kinase: pgk (GH266_10135).
